One subsystem of halo_keggmodel_30 (Halo-GEM), a genome-scale metabolic model of an organism that the file does not name: 22 reactions and 37 genes.

1. acetaldehyde:NAD+ oxidoreductase (CoA-acetylating), EC 1.2.1.10
   NAD+ + CoA + Acetaldehyde <-> NADH + Acetyl-CoA + H+  (system)
   Genes: g2371
   Note: Included by getKEGGModelFromOrganism (using HMMs)

2. Acetyl-CoA:acetyl-CoA C-acetyltransferase, EC 2.3.1.9
   2 Acetyl-CoA <-> CoA + Acetoacetyl-CoA  (system)
   Genes: g2299 or g3280 or g3298 or g2206
   Note: Included by getKEGGModelFromOrganism (using HMMs)

3. (S)-3-Hydroxybutanoyl-CoA:NADP+ oxidoreductase, EC 1.1.1.157
   NADP+ + (S)-3-Hydroxybutanoyl-CoA <-> NADPH + H+ + Acetoacetyl-CoA  (system)
   Genes: g1630 or g2964
   Note: Included by getKEGGModelFromOrganism (using HMMs)

4. succinyl-CoA:acetyl-CoA C-acyltransferase;, EC 2.3.1.16, 2.3.1.174
   Acetyl-CoA + Succinyl-CoA <-> CoA + 3-Oxoadipyl-CoA  (system)
   Genes: g3298 or g1632 or g3308 or g2206
   Note: Included by getKEGGModelFromOrganism (using HMMs)

5. Succinyl-CoA:3-oxoadipate CoA-transferase, EC 2.8.3.6
   Succinyl-CoA + 3-Oxoadipate <-> Succinate + 3-Oxoadipyl-CoA  (system)
   Genes: g2208
   Note: Included by getKEGGModelFromOrganism (using HMMs)

6. dicarboxylate 3oxoacyl-coa thiolase (c7:0), EC 2.3.1.16
   CoA + 3-Oxopimeloyl-CoA <-> Acetyl-CoA + Glutaryl-CoA  (system)
   Genes: g3298 or g3308 or g2206
   Note: Included by getKEGGModelFromOrganism (using HMMs)

7. glutaryl-CoA:electron-transfer flavoprotein 2,3-oxidoreductase (decarboxylating), EC 1.3.8.6
   Glutaryl-CoA + Electron-transferring flavoprotein <-> CO2 + Crotonoyl-CoA + Reduced electron-transferring flavoprotein  (system)
   Genes: g2671
   Note: Included by getKEGGModelFromOrganism (using HMMs)

8. (S)-3-hydroxybutanoyl-CoA hydro-lyase, EC 4.2.1.17
   (S)-3-Hydroxybutanoyl-CoA <-> H2O + Crotonoyl-CoA  (system)
   Genes: g2964 or g3307 or g2965 or g1729 or g1628 or g2509 or g0244 or g1178
   Note: Included by getKEGGModelFromOrganism (using HMMs)

9. glutaryl-CoA:(acceptor) 2,3-oxidoreductase (non-decarboxylating), EC 1.3.99.32
   Acceptor + Glutaryl-CoA <-> Reduced acceptor + Glutaconyl-1-CoA  (system)
   Genes: g0245 or g3297
   Note: Included by getKEGGModelFromOrganism (using HMMs)

10. 4-hydroxy-2-oxopentanoate pyruvate-lyase (acetaldehyde-forming), EC 4.1.3.39
   Pyruvate + Acetaldehyde <-> 4-Hydroxy-2-oxopentanoate  (system)
   Genes: g2372
   Note: Included by getKEGGModelFromOrganism (using HMMs)

11. 4-hydroxy-2-oxopentanoate hydro-lyase (2-oxopent-4-enoate-forming), EC 4.2.1.80
   H2O + 2-Hydroxy-2,4-pentadienoate <-> 4-Hydroxy-2-oxopentanoate  (system)
   Genes: g2370
   Note: Included by getKEGGModelFromOrganism (using HMMs)

12. benzoate:CoA ligase (AMP-forming), EC 6.2.1.25
   ATP + CoA + Benzoate <-> Diphosphate + AMP + Benzoyl-CoA  (system)
   Genes: g3257
   Note: Included by getKEGGModelFromOrganism (using HMMs)

13. 4-Oxalocrotonate carboxy-lyase, EC 4.1.1.77
   gamma-Oxalocrotonate <-> CO2 + 2-Hydroxy-2,4-pentadienoate  (system)
   Genes: g2373
   Note: Included by getKEGGModelFromOrganism (using HMMs)

14. 2-hydroxymuconate semialdehyde:NAD+ 6-oxidoreductase, EC 1.2.1.85
   H2O + NAD+ + 2-Hydroxymuconate semialdehyde <-> NADH + H+ + 2-Hydroxymuconate  (system)
   Genes: g2369
   Note: Included by getKEGGModelFromOrganism (using HMMs)

15. 4-carboxymethylbut-3-en-4-olide enol-lactonohydrolase, EC 3.1.1.24
   H2O + 2-Oxo-2,3-dihydrofuran-5-acetate <-> 3-Oxoadipate  (system)
   Genes: g3784 or g1579
   Note: Included by getKEGGModelFromOrganism (using HMMs)

16. 2-pyrone-4,6-dicarboxylate lactonohydrolase, EC 3.1.1.57
   H2O + 2-Pyrone-4,6-dicarboxylate <-> (1E)-4-Oxobut-1-ene-1,2,4-tricarboxylate  (system)
   Genes: g3212
   Note: Included by getKEGGModelFromOrganism (using HMMs)

17. 3-hydroxypimeloyl-CoA:NAD+ oxidoreductase, EC 1.1.1.35, 1.1.1.259
   NAD+ + 3-Hydroxypimeloyl-CoA <-> NADH + H+ + 3-Oxopimeloyl-CoA  (system)
   Genes: g3307
   Note: Included by getKEGGModelFromOrganism (using HMMs)

18. rxn03864, EC 1.1.1.-
   NAD+ + 2-Hydroxycyclohexane-1-carboxyl-CoA <-> NADH + H+ + 2-Ketocyclohexane-1-carboxyl-CoA  (system)
   Genes: g0321 or g3283 or g0091 or g0530
   Note: Included by getKEGGModelFromOrganism (using HMMs)

19. rxn03896, EC 6.2.1.-
   ATP + CoA + Cyclohexane-1-carboxylate <-> Diphosphate + AMP + Cyclohexane-1-carboxyl-CoA  (system)
   Genes: g3296 or g0257 or g2963
   Note: Included by getKEGGModelFromOrganism (using HMMs)

20. 2,5-Dihydro-5-oxofuran-2-acetate lyase (decyclizing), EC 5.5.1.1
   cis,cis-Muconate <-> (S)-5-Oxo-2,5-dihydrofuran-2-acetate  (system)
   Genes: g1609
   Note: Included by getKEGGModelFromOrganism (using HMMs)

21. phenol hydroxylase, EC 1.14.13.-
   NADH + Oxygen + H+ + Benzene <-> H2O + NAD+ + Phenol  (system)
   Genes: g3586
   Note: Included by getKEGGModelFromOrganism (using HMMs)

22. phenol hydroxylase, EC 1.14.13.-
   NADH + Oxygen + H+ + Phenol <-> H2O + NAD+ + Catechol  (system)
   Genes: g3586
   Note: Included by getKEGGModelFromOrganism (using HMMs)

Genes: g2371, g2299, g3280, g3298, g2206, g2372, g1632, g3308, g3257, g1630, g2964, g2671, g2370, g2373, g2369, g2208, g3784, g1579, g3307, g2965, g1729, g1628, g2509, g0244, g1178, g3212, g0245, g3297, g0321, g3283, g0091, g0530, g3296, g0257, g2963, g1609, g3586

Subsystem: Benzoate degradation